One subsystem of 2702.423 (emmamglass/bacterialvaginosis_interactions), a genome-scale metabolic model of Gardnerella vaginalis: 7 reactions and 7 genes.
The model file names no subsystems; reactions are grouped by the subsystem or pathway that their identifiers have in BiGG, VMH, KEGG or MetaCyc, so a group may be only a fragment of its pathway.
The model names genes by KEGG entries, such as hea:HL652_03140. These are probably homologs, not this organism's own genes.

1. D-Mannose 6-phosphate 1,6-phosphomutase, EC 5.4.2.8
   D-Mannose1-phosphate ⇌ D-mannose-6-phosphate  (cytosol)
   Genes: hea:HL652_03140

2. Mannose-1-Phosphate Guanylyltransferase, EC 2.7.7.13
   GTP + D-Mannose1-phosphate → GDP-mannose + PPi  (cytosol)
   Genes: ful:C4N20_04100

3. L-Fuculose-1-Phosphate Lactaldehyde-Lyase, EC 4.1.2.17
   L-Fuculose1-phosphate ⇌ L-Lactaldehyde + Glycerone-phosphate  (cytosol)
   Genes: rpne:NCTC8284_00979

4. D-Fructose 1-phosphate D-glyceraldehyde-3-phosphate-lyase, EC 4.1.2.13
   D-fructose-1-phosphate ⇌ D-Glyceraldehyde + Glycerone-phosphate  (cytosol)
   Genes: gvg:HMPREF0421_20056

5. L-Fuconate hydro-lyase, EC 4.2.1.68
   L-Fuconate → 2-Dehydro-3-deoxy-L-fuconate + H2O  (cytosol)
   Genes: gvg:HMPREF0421_20695

6. ATP:D-fructose 6-phosphotransferase, EC 2.7.1.1, 2.7.1.4
   ATP + D-Fructose ⇌ 6-O-phosphonato-beta-D-fructofuranose + ADP + H+  (cytosol)
   Genes: gvh:HMPREF9231_0350

7. L-fucose:NAD+ 1-oxidoreductase, EC 1.1.1.122
   L-Fucose + NAD ⇌ L-Fucono-1,5-lactone + NADH + H+  (cytosol)
   Genes: gvg:HMPREF0421_20694

Subsystem: Fructose and mannose metabolism